Pseudomonas_aeruginosa_KBase_DEMETER (hzauzqy/Exogenous-Nutrients): Aminobenzoate degradation
Organism: Pseudomonas aeruginosa
4 reactions and 6 genes.

1. 4-Nitrophenyl phosphate phosphohydrolase (4NTPPH2)
   4-nitrophenyl phosphate(2-) + Water => proton + hydrogenphosphate + 4-Hydroxynitrobenzene, p-Nitrophenol  (cytosol)
   Genes: Pseudomonas_paraeruginosa_ATCC_9027.fna_assembly.RAST.CDS.5329

2. Anthranilate:CoA ligase (AMP-forming) (ANTHCOAL)
   anthranilate + ATP + Coenzyme A => AMP + Anthranilyl-CoA + Diphosphate  (cytosol)
   Genes: Pseudomonas_paraeruginosa_ATCC_9027.fna_assembly.RAST.CDS.3579

3. Acylamide aminohydrolase (BZAMAH)
   Benzamide + Water => benzoate + Ammonium  (cytosol)
   Genes: Pseudomonas_paraeruginosa_ATCC_9027.fna_assembly.RAST.CDS.4508 or Pseudomonas_paraeruginosa_ATCC_9027.fna_assembly.RAST.CDS.4290 or Pseudomonas_paraeruginosa_ATCC_9027.fna_assembly.RAST.CDS.5391

4. vanillate:oxygen oxidoreductase (demethylating) (VALNOR)
   proton + Nicotinamide adenine dinucleotide - reduced + O2 + Vanillate => Protocatechuate + formaldehyde + Water + Nicotinamide adenine dinucleotide  (cytosol)
   Genes: Pseudomonas_paraeruginosa_ATCC_9027.fna_assembly.RAST.CDS.1254